EMBL GEMs Streptococcus uberis 0140J: Pyrimidine metabolism
Organism: Streptococcus uberis 0140J
4 reactions and 3 genes.
The model file names no subsystems; reactions are grouped by the subsystem or pathway that their identifiers have in BiGG, VMH, KEGG or MetaCyc, so a group may be only a fragment of its pathway.

reaction | equation | compartment | EC | gene rule | PMID
DCMPDA: DCMP deaminase | DCMP + H+ + H2O ⇌ DUMP + Ammonium | cytosol | 3.5.4.12 | WP_015911857.1 | -
PYNP1: Pyrimidine-nucleoside phosphorylase (cytosine) | Cytosine + Alpha-D-Ribose 1-phosphate → Cytidine + Phosphate | cytosol | 2.4.2.2 | DQM95_RS05225 [WP_012658452_1] | -
ITCY: ITP:cytidine 5'-phosphotransferase | Cytidine + ITP → CMP + H+ + IDP | cytosol | 2.7.1.48 | udk [WP_012658695_1] | -
URIK3: Uridine kinase (ITP:Uridine) | ITP + Uridine → H+ + IDP + UMP | cytosol | 2.7.1.48 | udk [WP_012658695_1] | -

Genes: WP_015911857.1, udk, DQM95_RS05225